One subsystem of Model Exported from COBRA Toolbox (emilpaulitz/PCM), a genome-scale metabolic model of an organism or community that the file does not name: 30 reactions and 10 genes.

reaction | equation | compartment | EC | gene rule | PMID
dihydrogeranylgeranyl-diphosphate:NADP+ oxidoreductase | Nicotinamide adenine dinucleotide phosphate - reduced + 4 H+, proton + Geranylgeranyl_diphosphate + 15.0863 prot_O48741 -> Nicotinamide adenine dinucleotide phosphate + Dihydrogeranylgeranyl diphosphate | chloroplast | 1.3.1.- | At1g03630 | -
tetrahydrogeranylgeranyl-diphosphate:NADP+ oxidoreductase | Nicotinamide adenine dinucleotide phosphate - reduced + H+, proton + Dihydrogeranylgeranyl diphosphate + 15.0863 prot_O48741 -> Nicotinamide adenine dinucleotide phosphate + Tetrahydrogeranylgeranyl diphosphate | chloroplast | 1.3.1.- | At1g03630 | -
phytyl-diphosphate:NADP+ oxidoreductase | Nicotinamide adenine dinucleotide phosphate - reduced + Tetrahydrogeranylgeranyl diphosphate + 15.0863 prot_O48741 -> Nicotinamide adenine dinucleotide phosphate + 2 H+, proton + [PR010401] Phytyl_diphosphate | chloroplast | 1.3.1.- | At1g03630 | -
dihydrogeranylgeranyl-diphosphate:NADP+ oxidoreductase | Nicotinamide adenine dinucleotide phosphate - reduced + 4 H+, proton + Geranylgeranyl_diphosphate + 14.3613 prot_Q42536 -> Nicotinamide adenine dinucleotide phosphate + Dihydrogeranylgeranyl diphosphate | chloroplast | 1.3.1.- | At5g54190 | -
tetrahydrogeranylgeranyl-diphosphate:NADP+ oxidoreductase | Nicotinamide adenine dinucleotide phosphate - reduced + H+, proton + Dihydrogeranylgeranyl diphosphate + 14.3613 prot_Q42536 -> Nicotinamide adenine dinucleotide phosphate + Tetrahydrogeranylgeranyl diphosphate | chloroplast | 1.3.1.- | At5g54190 | -
phytyl-diphosphate:NADP+ oxidoreductase | Nicotinamide adenine dinucleotide phosphate - reduced + Tetrahydrogeranylgeranyl diphosphate + 14.3613 prot_Q42536 -> Nicotinamide adenine dinucleotide phosphate + 2 H+, proton + [PR010401] Phytyl_diphosphate | chloroplast | 1.3.1.- | At5g54190 | -
dihydrogeranylgeranyl-diphosphate:NADP+ oxidoreductase | Nicotinamide adenine dinucleotide phosphate - reduced + 4 H+, proton + Geranylgeranyl_diphosphate + 3.60375 prot_Q9LMR3 -> Nicotinamide adenine dinucleotide phosphate + Dihydrogeranylgeranyl diphosphate | chloroplast | 1.3.1.- | At1g15710 | -
tetrahydrogeranylgeranyl-diphosphate:NADP+ oxidoreductase | Nicotinamide adenine dinucleotide phosphate - reduced + H+, proton + Dihydrogeranylgeranyl diphosphate + 3.60375 prot_Q9LMR3 -> Nicotinamide adenine dinucleotide phosphate + Tetrahydrogeranylgeranyl diphosphate | chloroplast | 1.3.1.- | At1g15710 | -
phytyl-diphosphate:NADP+ oxidoreductase | Nicotinamide adenine dinucleotide phosphate - reduced + Tetrahydrogeranylgeranyl diphosphate + 3.60375 prot_Q9LMR3 -> Nicotinamide adenine dinucleotide phosphate + 2 H+, proton + [PR010401] Phytyl_diphosphate | chloroplast | 1.3.1.- | At1g15710 | -
dihydrogeranylgeranyl-diphosphate:NADP+ oxidoreductase | Nicotinamide adenine dinucleotide phosphate - reduced + 4 H+, proton + Geranylgeranyl_diphosphate + 3.43906 prot_Q9ZUC1 -> Nicotinamide adenine dinucleotide phosphate + Dihydrogeranylgeranyl diphosphate | chloroplast | 1.3.1.- | At1g23740 | -
tetrahydrogeranylgeranyl-diphosphate:NADP+ oxidoreductase | Nicotinamide adenine dinucleotide phosphate - reduced + H+, proton + Dihydrogeranylgeranyl diphosphate + 3.43906 prot_Q9ZUC1 -> Nicotinamide adenine dinucleotide phosphate + Tetrahydrogeranylgeranyl diphosphate | chloroplast | 1.3.1.- | At1g23740 | -
phytyl-diphosphate:NADP+ oxidoreductase | Nicotinamide adenine dinucleotide phosphate - reduced + Tetrahydrogeranylgeranyl diphosphate + 3.43906 prot_Q9ZUC1 -> Nicotinamide adenine dinucleotide phosphate + 2 H+, proton + [PR010401] Phytyl_diphosphate | chloroplast | 1.3.1.- | At1g23740 | -
dihydrogeranylgeranyl-diphosphate:NADP+ oxidoreductase | Nicotinamide adenine dinucleotide phosphate - reduced + 4 H+, proton + Geranylgeranyl_diphosphate + 0.344018 prot_Q9CA67 -> Nicotinamide adenine dinucleotide phosphate + Dihydrogeranylgeranyl diphosphate | chloroplast | 1.3.1.- | At1g74470 | -
tetrahydrogeranylgeranyl-diphosphate:NADP+ oxidoreductase | Nicotinamide adenine dinucleotide phosphate - reduced + H+, proton + Dihydrogeranylgeranyl diphosphate + 0.344018 prot_Q9CA67 -> Nicotinamide adenine dinucleotide phosphate + Tetrahydrogeranylgeranyl diphosphate | chloroplast | 1.3.1.- | At1g74470 | -
phytyl-diphosphate:NADP+ oxidoreductase | Nicotinamide adenine dinucleotide phosphate - reduced + Tetrahydrogeranylgeranyl diphosphate + 0.344018 prot_Q9CA67 -> Nicotinamide adenine dinucleotide phosphate + 2 H+, proton + [PR010401] Phytyl_diphosphate | chloroplast | 1.3.1.- | At1g74470 | -
dihydrogeranylgeranyl-diphosphate:NADP+ oxidoreductase | Nicotinamide adenine dinucleotide phosphate - reduced + 4 H+, proton + Geranylgeranyl_diphosphate + 3.38368 prot_Q9SLA8 -> Nicotinamide adenine dinucleotide phosphate + Dihydrogeranylgeranyl diphosphate | chloroplast | 1.3.1.- | At2g05990 | -
tetrahydrogeranylgeranyl-diphosphate:NADP+ oxidoreductase | Nicotinamide adenine dinucleotide phosphate - reduced + H+, proton + Dihydrogeranylgeranyl diphosphate + 3.38368 prot_Q9SLA8 -> Nicotinamide adenine dinucleotide phosphate + Tetrahydrogeranylgeranyl diphosphate | chloroplast | 1.3.1.- | At2g05990 | -
phytyl-diphosphate:NADP+ oxidoreductase | Nicotinamide adenine dinucleotide phosphate - reduced + Tetrahydrogeranylgeranyl diphosphate + 3.38368 prot_Q9SLA8 -> Nicotinamide adenine dinucleotide phosphate + 2 H+, proton + [PR010401] Phytyl_diphosphate | chloroplast | 1.3.1.- | At2g05990 | -
dihydrogeranylgeranyl-diphosphate:NADP+ oxidoreductase | Nicotinamide adenine dinucleotide phosphate - reduced + 4 H+, proton + Geranylgeranyl_diphosphate + 21.834 prot_Q9LVI9 -> Nicotinamide adenine dinucleotide phosphate + Dihydrogeranylgeranyl diphosphate | chloroplast | 1.3.1.- | At3g17810 | -
tetrahydrogeranylgeranyl-diphosphate:NADP+ oxidoreductase | Nicotinamide adenine dinucleotide phosphate - reduced + H+, proton + Dihydrogeranylgeranyl diphosphate + 21.834 prot_Q9LVI9 -> Nicotinamide adenine dinucleotide phosphate + Tetrahydrogeranylgeranyl diphosphate | chloroplast | 1.3.1.- | At3g17810 | -
phytyl-diphosphate:NADP+ oxidoreductase | Nicotinamide adenine dinucleotide phosphate - reduced + Tetrahydrogeranylgeranyl diphosphate + 21.834 prot_Q9LVI9 -> Nicotinamide adenine dinucleotide phosphate + 2 H+, proton + [PR010401] Phytyl_diphosphate | chloroplast | 1.3.1.- | At3g17810 | -
dihydrogeranylgeranyl-diphosphate:NADP+ oxidoreductase | Nicotinamide adenine dinucleotide phosphate - reduced + 4 H+, proton + Geranylgeranyl_diphosphate + 10.2514 prot_Q9SV68 -> Nicotinamide adenine dinucleotide phosphate + Dihydrogeranylgeranyl diphosphate | chloroplast | 1.3.1.- | At4g13010 | -
tetrahydrogeranylgeranyl-diphosphate:NADP+ oxidoreductase | Nicotinamide adenine dinucleotide phosphate - reduced + H+, proton + Dihydrogeranylgeranyl diphosphate + 10.2514 prot_Q9SV68 -> Nicotinamide adenine dinucleotide phosphate + Tetrahydrogeranylgeranyl diphosphate | chloroplast | 1.3.1.- | At4g13010 | -
phytyl-diphosphate:NADP+ oxidoreductase | Nicotinamide adenine dinucleotide phosphate - reduced + Tetrahydrogeranylgeranyl diphosphate + 10.2514 prot_Q9SV68 -> Nicotinamide adenine dinucleotide phosphate + 2 H+, proton + [PR010401] Phytyl_diphosphate | chloroplast | 1.3.1.- | At4g13010 | -
dihydrogeranylgeranyl-diphosphate:NADP+ oxidoreductase | Nicotinamide adenine dinucleotide phosphate - reduced + 4 H+, proton + Geranylgeranyl_diphosphate + 5.46766 prot_P21218 -> Nicotinamide adenine dinucleotide phosphate + Dihydrogeranylgeranyl diphosphate | chloroplast | 1.3.1.- | At4g27440 | -
tetrahydrogeranylgeranyl-diphosphate:NADP+ oxidoreductase | Nicotinamide adenine dinucleotide phosphate - reduced + H+, proton + Dihydrogeranylgeranyl diphosphate + 5.46766 prot_P21218 -> Nicotinamide adenine dinucleotide phosphate + Tetrahydrogeranylgeranyl diphosphate | chloroplast | 1.3.1.- | At4g27440 | -
phytyl-diphosphate:NADP+ oxidoreductase | Nicotinamide adenine dinucleotide phosphate - reduced + Tetrahydrogeranylgeranyl diphosphate + 5.46766 prot_P21218 -> Nicotinamide adenine dinucleotide phosphate + 2 H+, proton + [PR010401] Phytyl_diphosphate | chloroplast | 1.3.1.- | At4g27440 | -
dihydrogeranylgeranyl-diphosphate:NADP+ oxidoreductase | Nicotinamide adenine dinucleotide phosphate - reduced + 4 H+, proton + Geranylgeranyl_diphosphate + 2.34378 prot_Q1H537 -> Nicotinamide adenine dinucleotide phosphate + Dihydrogeranylgeranyl diphosphate | chloroplast | 1.3.1.- | At5g18660 | -
tetrahydrogeranylgeranyl-diphosphate:NADP+ oxidoreductase | Nicotinamide adenine dinucleotide phosphate - reduced + H+, proton + Dihydrogeranylgeranyl diphosphate + 2.34378 prot_Q1H537 -> Nicotinamide adenine dinucleotide phosphate + Tetrahydrogeranylgeranyl diphosphate | chloroplast | 1.3.1.- | At5g18660 | -
phytyl-diphosphate:NADP+ oxidoreductase | Nicotinamide adenine dinucleotide phosphate - reduced + Tetrahydrogeranylgeranyl diphosphate + 2.34378 prot_Q1H537 -> Nicotinamide adenine dinucleotide phosphate + 2 H+, proton + [PR010401] Phytyl_diphosphate | chloroplast | 1.3.1.- | At5g18660 | -

Subsystem: MetaCyc:phytyl diphosphate biosynthesis